Generated by homology with MetaCyc database (JunGeng/Microbiota-D3): formaldehyde assimilation II (assimilatory RuMP Cycle)
Organism: Alistipes putredinis DSM 17216
5 reactions and 4 genes.

- ATP + beta-D-fructofuranose 6-phosphate -> ADP + beta-D-fructose 1,6-bisphosphate + H+ in the system. 6-phosphofructokinase;6-phosphofructose kinase (EC 2.7.1.11), encoded by pfkA [WP_004329743.1]. Rhea 16110; KEGG R00756.
- D-erythrose 4-phosphate + D-xylulose 5-phosphate <-> beta-D-fructofuranose 6-phosphate + D-glyceraldehyde 3-phosphate in the system. transketolase;D-fructose 6-phosphate:D-glyceraldehyde-3-phosphate glycolaldehydetransferase (EC 2.2.1.1), encoded by ALIPUT_RS05785 [WP_040293255.1]. Rhea 27629; KEGG R01830, R01067.
- Sedoheptulose7-phosphate + D-glyceraldehyde 3-phosphate <-> ribose-5-phosphate + D-xylulose 5-phosphate in the system. transketolase;sedoheptulose-7-phosphate:D-glyceraldehyde-3-phosphate glycoaldehyde transferase (EC 2.2.1.1), encoded by ALIPUT_RS05785 [WP_040293255.1]. Rhea 10511; KEGG R01641.
- ribose-5-phosphate <-> D-ribulose 5-phosphate in the system. ribose-5-phosphate isomerase;ribose-5-phosphate isomerase A;ribose 5-phosphate isomerase (EC 5.3.1.6), encoded by rpiB [WP_004327518.1]. Rhea 14660; KEGG R01056.
- D-ribulose 5-phosphate <-> D-xylulose 5-phosphate in the system. ribulose-phosphate 3-epimerase;ribulose phosphate 3-epimerase;pentose-5-phosphate 3-epimerase (EC 5.1.3.1), encoded by rpe [WP_081443347.1]. Rhea 13680; KEGG R01529.

Genes: pfkA, ALIPUT_RS05785, rpe, rpiB